De Novo Triacylglycerol Biosynthesis TG(21:0/21:0/20:0) (SMP0026471, PW027346)

Organism: Homo sapiens
Category: Metabolic

Summary
A triglyceride (TG, triacylglycerol, TAG, or triacylglyceride) is an ester derived from glycerol and three fatty acids. Triglycerides are the main constituents of body fat in humans and other animals, as well as vegetable fat. They are also present in the blood to enable the bidirectional transference of adipose fat and blood glucose from the liver, and are a major component of human skin oils. (Wikipedia) De novo biosynthesis of triglycerides is also known as the phosphatidic acid pathway, and it is mainly associated with the liver and adipose tissue. All membrane-localized enzymes are coloured dark green in the image. First, dihydroxyacetone phosphate (or glycerone phosphate) from glycolysis is used by the cytosolic enzyme glycerol-3-phosphate dehydrogenase [NAD(+)] to synthesize sn-glycerol 3-phosphate. Second, the mitochondrial outer membrane enzyme glycerol-3-phosphate acyltransferase esterifies an acyl-group to the sn-1 position of sn-glycerol 3-phosphate to form 1-acyl-sn-glycerol 3-phosphate (lysophosphatidic acid or LPA). The next three steps are localized to the endoplasmic reticulum membrane. The enzyme 1-acyl-sn-glycerol-3-phosphate acyltransferase converts LPA into phosphatidic acid (1,2-diacyl-sn-glycerol 3-phosphate) by esterifying an acyl-group to the sn-2 position of the glycerol backbone. Next, magnesium-dependent phosphatidate phosphatase catalyzes the conversion of phosphatidic acid into diacylglycerol. Last, the enzyme diacylglycerol O-acyltransferase synthesizes triacylglycerol from diacylglycerol and a fatty acyl-CoA.

Proteins
Glycerol-3-phosphate acyltransferase 1, mitochondrial (GPAM, Q9HCL2); Glycerol-3-phosphate dehydrogenase [NAD(+)], cytoplasmic (GPD1, P21695); 1-acyl-sn-glycerol-3-phosphate acyltransferase alpha (AGPAT1, Q99943); Diacylglycerol O-acyltransferase 1 (DGAT1, O75907); Phosphatidate phosphatase LPIN1 (LPIN1, Q14693)

Metabolites
Coenzyme A; DG(21:0/21:0/0:0); Dihydroxyacetone phosphate; Eicosanoyl-CoA; Glycerol 3-phosphate; Heneicosanoyl-CoA; Hydrogen Ion; LPA(21:0/0:0); NAD; NADH; PA(21:0/21:0); Phosphate; TG(21:0/21:0/20:0); Water

Reactions and transport
1. NADH + Dihydroxyacetone phosphate + Hydrogen Ion => NAD + Glycerol 3-phosphate; catalysed by Glycerol-3-phosphate dehydrogenase [NAD(+)], cytoplasmic (GPD1)
2. Heneicosanoyl-CoA + Glycerol 3-phosphate => Coenzyme A + LPA(21:0/0:0); catalysed by Glycerol-3-phosphate acyltransferase 1, mitochondrial (GPAM)
3. Heneicosanoyl-CoA + LPA(21:0/0:0) => Coenzyme A + PA(21:0/21:0); catalysed by 1-acyl-sn-glycerol-3-phosphate acyltransferase alpha (AGPAT1)
4. Water + PA(21:0/21:0) => Phosphate + DG(21:0/21:0/0:0); catalysed by Phosphatidate phosphatase LPIN1 (LPIN1)
5. Eicosanoyl-CoA + DG(21:0/21:0/0:0) => Coenzyme A + TG(21:0/21:0/20:0); catalysed by Diacylglycerol O-acyltransferase 1 (DGAT1)

Linked pathways
Glycolysis via Dihydroxyacetone phosphate

References
PMID 18238778, PMID 21873652, PMID 16214399, PMID 8944226, PMID 24549054, PMID 7772607, PMID 14702039, PMID 17974005